Glucosinolate biosynthesis in Bacillus amyloliquefaciens Y2
Subsystem of Path2Models BMID000000142839, a genome-scale metabolic model of Bacillus amyloliquefaciens Y2. It holds 3 reactions and 3 genes.
The model assigns no subsystems; reactions are grouped by the KEGG pathway of their KEGG reaction, so a group may be only a fragment of its pathway. Arrows are two-way because the pipeline did not curate directions.

reaction | equation | compartment | EC | gene rule | PMID
L-Valine:2-oxoglutarate aminotransferase | 3-methyl-2-oxobutanoate + L-glutamate ⇌ L-valine zwitterion + 2-oxoglutarate | intracellular | 2.6.1.42, 2.6.1.6 | MUS_0235 or MUS_4248 or MUS_2698 | -
L-Isoleucine:2-oxoglutarate aminotransferase | 2-oxoglutarate + L-isoleucine zwitterion ⇌ (S)-3-methyl-2-oxovalerate + L-glutamate | intracellular | 2.6.1.42, 2.6.1.67 | MUS_0235 or MUS_4248 or MUS_2698 | -
L-Leucine:2-oxoglutarate aminotransferase | 4-methyl-2-oxopentanoate + L-glutamate ⇌ L-leucine zwitterion + 2-oxoglutarate | intracellular | 2.6.1.42, 2.6.1.6, 2.6.1.67 | MUS_0235 or MUS_4248 or MUS_2698 | -